One subsystem of 1341.5 (emmamglass/ProbioticsAndWomensHealth), a genome-scale metabolic model of Streptococcus ratti: 3 reactions and 8 genes.
The model file names no subsystems; reactions are grouped by the subsystem or pathway that their identifiers have in BiGG, VMH, KEGG or MetaCyc, so a group may be only a fragment of its pathway.
Gene identifiers with a prefix, such as srat:FY406_08075, appear to be sequence matches in KEGG and can belong to other species.

- Carbamate + ATP <=> ADP + Carbamoylphosphate in the cytosol. ATP:carbamate phosphotransferase (EC 2.7.2.2), encoded by haxi:HAALTHF_04080n or srat:FY406_08075 or srat:FY406_02370 or ere:EUBREC_0732 or srat:FY406_08080 or srat:FY406_01910.
- Ethylnitronate + O2 + H+ + FMNH2 <=> H2O + FMN + Acetaldehyde + Nitrite in the cytosol. ethylnitronate:oxygen 2-oxidoreductase (nitrite-forming) (EC 1.13.12.16), encoded by abut:Ami103574_14870.
- Nitrite + 3 NADH + 4 H+ => NH4OH + H2O + 3 NAD in the cytosol. ammonium-hydroxide:NADP+ oxidoreductase (EC 1.7.1.4), encoded by ccb:Clocel_3480.

Genes: haxi:HAALTHF_04080n, srat:FY406_08075, srat:FY406_02370, ere:EUBREC_0732, srat:FY406_08080, srat:FY406_01910, ccb:Clocel_3480, abut:Ami103574_14870

Subsystem: Nitrogen metabolism